Tyrosine, Tryptophan, and Phenylalanine Metabolism in an organism or community that the file does not name
Subsystem of SRR9222456.asm1 (Gibbons-Lab/2021_microbiome_course_data), a genome-scale metabolic model of an organism or community that the file does not name. It holds 17 reactions and 13 genes.
The model file names no subsystems; reactions are grouped by the subsystem or pathway that their identifiers have in BiGG, VMH, KEGG or MetaCyc, so a group may be only a fragment of its pathway.

- D-Erythrose 4-phosphate + H2O + Phosphoenolpyruvate -> 2-Dehydro-3-deoxy-D-arabino-heptonate 7-phosphate + Phosphate in the cytosol. 3-deoxy-D-arabino-heptulosonate 7-phosphate synthetase (EC 2.5.1.54), encoded by k79_46_90.
- 2-Dehydro-3-deoxy-D-arabino-heptonate 7-phosphate -> 3-Dehydroquinate + Phosphate in the cytosol. 3-dehydroquinate synthase (EC 4.2.3.4), encoded by k79_151_51 or k79_15_17.
- 3-Dehydroquinate -> 3-Dehydroshikimate + H2O in the cytosol. 3-dehydroquinate dehydratase, irreversible (EC 4.2.1.10), encoded by k79_15_17 or k79_82_17 or k79_88_7.
- 3-Dehydroshikimate + H+ + NADPH <-> NADP+ + Shikimate in the cytosol. Shikimate dehydrogenase (EC 1.1.1.25, 1.1.1.282), encoded by k79_15_17 or k79_34_56.
- ATP + Shikimate -> ADP + H+ + Shikimate 5-phosphate in the cytosol. Shikimate kinase (EC 2.7.1.71), encoded by k79_151_51 or k79_15_17.
- Phosphoenolpyruvate + Shikimate 5-phosphate <-> 5-O-(1-Carboxyvinyl)-3-phosphoshikimate + Phosphate in the cytosol. 3-phosphoshikimate 1-carboxyvinyltransferase (EC 2.5.1.19), encoded by k79_15_17 or k79_15_18.
- 5-O-(1-Carboxyvinyl)-3-phosphoshikimate -> Chorismate + Phosphate in the cytosol. Chorismate synthase (EC 4.2.3.5), encoded by k79_15_16.
- Chorismate -> Prephenate in the cytosol. Chorismate mutase (EC 5.4.99.5), encoded by k79_46_90.
- NAD+ + Prephenate -> 3-(4-Hydroxyphenyl)pyruvate + CO2 + NADH in the cytosol. Prephenate dehydrogenase (EC 1.3.1.12), encoded by k79_15_18.
- 2-Oxoglutarate + L-Tyrosine <-> 3-(4-Hydroxyphenyl)pyruvate + L-Glutamate in the cytosol. Tyrosine transaminase (EC 2.6.1.1, 2.6.1.5, 2.6.1.57, 2.6.1.9), encoded by k79_100_15 or k79_109_12 or k79_16_24 or k79_42_20.
- 3-(4-Hydroxyphenyl)pyruvate + L-Glutamate -> 2-Oxoglutarate + L-Tyrosine in the cytosol. Tyrosine transaminase  irreversible (EC 2.6.1.1, 2.6.1.5, 2.6.1.57, 2.6.1.9), encoded by k79_100_124 or k79_109_12.
- 2-Oxoglutarate + L-Phenylalanine <-> L-Glutamate + Phenylpyruvate in the cytosol. Phenylalanine transaminase (EC 2.6.1.1, 2.6.1.5, 2.6.1.57, 2.6.1.9), encoded by k79_100_124 or k79_100_15 or k79_109_12 or k79_16_24 or k79_42_20.
- H+ + Prephenate -> CO2 + H2O + Phenylpyruvate in the cytosol. Prephenate dehydratase (EC 4.2.1.51, 4.2.1.91), encoded by k79_46_90.
- Anthranilate + 5-Phospho-alpha-D-ribose 1-diphosphate -> Diphosphate + N-(5-Phospho-D-ribosyl)anthranilate in the cytosol. Anthranilate phosphoribosyltransferase (EC 2.4.2.18), no gene assigned.
- N-(5-Phospho-D-ribosyl)anthranilate -> 1-(2-Carboxyphenylamino)-1-deoxy-D-ribulose 5-phosphate in the cytosol. Phosphoribosylanthranilate isomerase (irreversible) (EC 5.3.1.24), no gene assigned.
- 1-(2-Carboxyphenylamino)-1-deoxy-D-ribulose 5-phosphate + H+ -> C'-(3-Indolyl)-glycerol 3-phosphate + CO2 + H2O in the cytosol. Indole-3-glycerol-phosphate synthase (EC 4.1.1.48), no gene assigned.
- C'-(3-Indolyl)-glycerol 3-phosphate + L-Serine -> Glyceraldehyde 3-phosphate + H2O + L-Tryptophan in the cytosol. Tryptophan synthase (indoleglycerol phosphate) (EC 4.2.1.20), no gene assigned.